Path2Models BMID000000141257: C5-Branched dibasic acid metabolism
Organism: Bacillus thuringiensis (strain BMB171)
6 reactions and 19 genes.
The model assigns no subsystems; reactions are grouped by the KEGG pathway of their KEGG reaction, so a group may be only a fragment of its pathway. Arrows are two-way because the pipeline did not curate directions.

- H2O + citraconate(2-) <=> D-erythro-3-methylmalate(2-) in the intracellular. R03898 (EC 4.2.1.35), encoded by BMB171_C1240 or BMB171_C1241. KEGG R03898.
- NADH(2-) + CO(2) + 2-oxobutanoate <=> D-erythro-3-methylmalate(2-) + NAD(+) in the intracellular. (2R,3S)-3-methylmalate:NAD+ oxidoreductase (EC 1.1.1.85, 1.1.1.n5), encoded by BMB171_C1239. KEGG R00994.
- H2O + citraconate(2-) <=> D-citramalate(2-) in the intracellular. (R)-2-Methylmalate hydro-lyase (EC 4.2.1.35), encoded by BMB171_C1240 or BMB171_C1241. KEGG R03896.
- H(+) + 2 pyruvate <=> CO(2) + 2-acetyllactate in the intracellular. pyruvate:pyruvate acetaldehydetransferase (decarboxylating) (EC 2.2.1.6, 4.1.3.18), encoded by BMB171_C0761 or BMB171_C1235 or BMB171_C1236 or BMB171_C1643 or BMB171_C1644 or BMB171_P0164 or MetaCyc_GJBQ_5401_MONOMER or MetaCyc_GJBQ_873_MONOMER or MetaCyc_GJBQ_1348_MONOMER or MetaCyc_GJBQ_1349_MONOMER or MetaCyc_GJBQ_1756_MONOMER or MetaCyc_GJBQ_1757_MONOMER. KEGG R00006, R00226.
- H(+) + 2-acetyllactate <=> CO(2) + (R)-acetoin in the intracellular. 2-Acetolactate carboxy-lyase (EC 4.1.1.5), encoded by BMB171_C0762 or MetaCyc_GJBQ_874_MONOMER. KEGG R02947, R02948.
- CoA + itaconate(2-) + ATP <=> itaconyl-CoA(5-) + ADP + phosphate in the intracellular. Itaconate:CoA ligase (ADP-forming) (EC 6.2.1.5), encoded by BMB171_C3500 or BMB171_C3501. KEGG R02404.

Genes: BMB171_C1240, BMB171_C1241, BMB171_C1239, BMB171_C0761, BMB171_C1235, BMB171_C1236, BMB171_C1643, BMB171_C1644, BMB171_P0164, MetaCyc_GJBQ_5401_MONOMER, MetaCyc_GJBQ_873_MONOMER, MetaCyc_GJBQ_1348_MONOMER, MetaCyc_GJBQ_1349_MONOMER, MetaCyc_GJBQ_1756_MONOMER, MetaCyc_GJBQ_1757_MONOMER, BMB171_C0762, MetaCyc_GJBQ_874_MONOMER, BMB171_C3500, BMB171_C3501